One subsystem of AGORA2 Escherichia coli O157 H7 str LSU 61, a genome-scale metabolic model of Escherichia coli O157 H7 str LSU 61, version 2.01: 20 reactions and 13 genes.

1. adenosylcobinamide-phosphate synthase, EC 6.3.1.10
   adenosyl-cobyric acid + 1-Aminopropan-2-ol + ATP => Adenosyl cobinamide + ADP + H+ + phosphate  (cytosol)
   Genes: 926032.3.4380.peg
   MetaNetX MNXR81553

2. Adenosyl cobinamide kinase, EC 2.7.1.156
   Adenosyl cobinamide + ATP => Adenosyl cobinamide phosphate + ADP + H+  (cytosol)
   Genes: ECOSU61_RS20130
   MetaNetX MNXR81559

3. Adenosyl cobinamide phosphate guanyltransferase, EC 2.7.1.156
   Adenosyl cobinamide phosphate + GTP + H+ => Adenosine-GDP-cobinamide + Diphosphate  (cytosol)
   Genes: 926032.3.714_35.peg
   MetaNetX MNXR356

4. Adenosylcobalamin 5-phosphate synthase, EC 3.1.3.73
   Adenosine-GDP-cobinamide + N1-(alpha-D-ribosyl)-5,6-dimethylbenzimidazole => Adenosylcobalamin + GMP + H+  (cytosol)
   Genes: 926032.3.713_37.peg
   MetaNetX MNXR81563

5. cob(I)alamin adenosyltransferase, EC 2.5.1.17
   ATP + Cob(I)alamin + H+ <=> Adenosylcobalamin + triphosphate(5-)  (cytosol)
   MetaNetX MNXR81874

6. Cobinamide adenyltransferase, EC 2.5.1.17
   ATP + Cobinamide + H+ <=> Adenosyl cobinamide + triphosphate(5-)  (cytosol)
   Genes: ECOSU61_RS01515 or ECOSU61_RS04835
   MetaNetX MNXR81868

7. Adenosyl cobinamide kinase (GTP), EC 2.7.1.156
   Adenosyl cobinamide + GTP => Adenosyl cobinamide phosphate + GDP + H+  (cytosol)
   Genes: ECOSU61_RS20130
   MetaNetX MNXR85460

8. adenosylcobinamide-phosphate synthase, EC 6.3.1.10
   adenosyl-cobyric acid + D-1-Aminopropan-2-ol O-phosphate + ATP => Adenosyl cobinamide phosphate + ADP + H+ + phosphate  (cytosol)
   Genes: 926032.3.4380.peg
   MetaNetX MNXR469

9. precorrin-4 C11-methyltransferase, EC 2.1.1.133
   S-Adenosyl-L-methionine + cobalt-precorrin 4 => S-Adenosyl-L-homocysteine + cobalt-precorrin 5 + H+  (cytosol)
   MetaNetX MNXR68568

10. S adenosyl L methionine precorrin 1 C methyltransferase
   S-Adenosyl-L-methionine + Precorrin 1 <=> S-Adenosyl-L-homocysteine + dihydrosirohydrochlorin  (cytosol)
   Genes: ECOSU61_RS13240
   MetaNetX MNXR6043

11. S adenosyl L methionine uroporphyrinogen III C methyltransferase
   S-Adenosyl-L-methionine + Uroporphyrinogen III <=> S-Adenosyl-L-homocysteine + H+ + Precorrin 1  (cytosol)
   Genes: ECOSU61_RS13240
   MetaNetX MNXR5475

12. sirohydrochlorin dehydrogenase (NAD), EC 1.3.1.76, 2.1.1.107
   dihydrosirohydrochlorin + NAD+ => H+ + NADH + sirohydrochlorin  (cytosol)
   Genes: 926032.3.2156_1.peg or 926032.3.2156_1.peg
   MetaNetX MNXR69898

13. sirohydrochlorin ferrochelatase, EC 2.1.1.107, 1.3.1.76, 4.99.1.4
   Fe2+ + sirohydrochlorin => 3 H+ + Siroheme  (cytosol)
   Genes: ECOSU61_RS13240
   MetaNetX MNXR69900

14. precorrin-5 C1-methyltransferase, EC 2.1.1.-
   S-Adenosyl-L-methionine + cobalt-precorrin 5 + H2O => Acetaldehyde + S-Adenosyl-L-homocysteine + cobalt-precorrin 6 + H+  (cytosol)
   MetaNetX MNXR68569

15. Oxygen Independent coproporphyrinogen-III oxidase, EC 1.3.99.22
   2 S-Adenosyl-L-methionine + Coproporphyrinogen III => 2 CO2 + 2 5-Deoxyadenosine + 2 L-methionine + Protoporphyrinogen IX  (cytosol)
   Genes: ECOSU61_RS10440
   MetaNetX MNXR1273

16. protoporphyrinogen oxidase (anaerobic), EC 1.3.3.4
   3 Fumarate + Protoporphyrinogen IX => Protoporphyrin + 3 Succinate  (cytosol)
   Genes: ECOSU61_RS10515
   MetaNetX MNXR69778

17. cob(II)yrinic acid a,c-diamide reductase, EC 1.16.8.1
   2 Cob(II)yrinate a,c diamide + NADH => 2 Cob(I)yrinate a,c diamide + H+ + NAD+  (cytosol)
   MetaNetX MNXR71302

18. cob(I)yrinic acid a,c-diamide adenosyltransferase, EC 2.5.1.17
   ATP + Cob(I)yrinate a,c diamide + H+ => Adenosyl cobyrinate diamide + triphosphate(5-)  (cytosol)
   Genes: 926032.3.3914_31.peg or 926032.3.4617_29.peg
   MetaNetX MNXR82082

19. L threonine kinase, EC 2.7.1.177
   ATP + L-threonine => ADP + H+ + L-Threonine O-3-phosphate  (cytosol)
   MetaNetX MNXR27465

20. alpha-ribazole 5-phosphate phosphatase, EC 3.1.3.-
   N1-(5-Phospho-alpha-D-ribosyl)-5,6-dimethylbenzimidazole + H2O => phosphate + N1-(alpha-D-ribosyl)-5,6-dimethylbenzimidazole  (cytosol)
   Genes: ECOSU61_RS05220
   MetaNetX MNXR4671

Subsystem: Vitamin B12 metabolism